Cardiolipin Biosynthesis CL(10:0/14:1(9Z)/20:1(11Z)/22:1(9Z)) (PW004687)

Organism: Saccharomyces cerevisiae S288C
Source: YMDB

Reactions of these enzymes among the pathway's metabolites
1. PA(10:0/14:1(9Z)) + Hydrogen Ion + Cytidine triphosphate => Pyrophosphate + CDP-DG(10:0/14:1(9Z)); enzyme: Phosphatidate cytidylyltransferase (CDS1), Phosphatidate cytidylyltransferase, mitochondrial (TAM41)
2. CDP-DG(10:0/14:1(9Z)) + Glycerol 3-phosphate => PGP(16:0/16:0) + Hydrogen Ion + Cytidine monophosphate; enzyme: CDP-diacylglycerol--glycerol-3-phosphate 3-phosphatidyltransferase (PGS1)
3. PGP(16:0/16:0) + water => phosphate + PG(16:0/16:0); enzyme: Phosphatidylglycerophosphatase GEP4, mitochondrial (GEP4)
4. PG(16:0/16:0) + CDP-DG(20:1(11Z)/22:1(9Z)) => Cytidine monophosphate + Hydrogen Ion + CL(10:0/14:1(9Z)/20:1(11Z)/22:1(9Z)); enzyme: Cardiolipin synthase (CRD1)
5. CL(10:0/14:1(9Z)/20:1(11Z)/22:1(9Z)) => 1-MLCL(0:0/16:0/16:0/16:0); enzyme: Cld1p (N1P9W4)
6. 2-MLCL(10:0/14:1(9Z)/20:1(11Z)/0:0) => CL(10:0/14:1(9Z)/20:1(11Z)/22:1(9Z)); enzyme: Taz1p (N1NWI7)

Proteins
Probable 1-acyl-sn-glycerol-3-phosphate acyltransferase (SLC1, YDL052C, P33333); Glycerol-3-phosphate O-acyltransferase 1 (GPT1, YBL011W, P32784); Glycerol-3-phosphate O-acyltransferase 2 (GPT2, YKR067W, P36148); Lysophospholipid acyltransferase (ALE1, YOR175C, Q08548); CDP-diacylglycerol--glycerol-3-phosphate 3-phosphatidyltransferase (PGS1, YCL004W, P25578); Phosphatidate cytidylyltransferase (CDS1, YBR029C, P38221); Cardiolipin synthase (CRD1, YDL142C, Q07560); Lipase 5 (TGL5, YOR081C, Q12043); Lipase 4 (TGL4, YKR089C, P36165); Phosphatidylglycerophosphatase GEP4, mitochondrial (GEP4, YHR100C, P38812); Taz1p (N1NWI7); Cld1p (N1P9W4); Mitochondrial distribution and morphology protein 35 (MDM35, YKL053C-A, O60200); Mitochondrial distribution and morphology protein 10 (MDM10, YAL010C, P18409); Maintenance of mitochondrial morphology protein 1 (MMM1, YLL006W, P41800); Mitochondrial distribution and morphology protein 34 (MDM34, YGL219C, P53083); Phosphatidate cytidylyltransferase, mitochondrial (TAM41, YGR046W, P53230); Protein UPS1, mitochondrial (UPS1, YLR193C, Q05776); Lysophosphatidic acid:oleoyl-CoA acyltransferase 1 (LOA1, YPR139C, Q06508); Mitochondrial distribution and morphology protein 12 (MDM12, YOL009C, Q92328)

Metabolites
Coenzyme A; Glycerol 3-phosphate; Pyrophosphate; LPA(16:0/0:0); Cytidine triphosphate; Palmityl-CoA; Dihydroxyacetone phosphate; Cytidine monophosphate; NADPH; NADP; hexadec-2-enoyl-CoA; palmitoyl-CoA; hydron; water; phosphate; PA(16:0/16:1(9Z)); CL(10:0/14:1(9Z)/20:1(11Z)/22:1(9Z)); 1-MLCL(0:0/16:0/16:0/16:0); 2-MLCL(10:0/14:1(9Z)/20:1(11Z)/0:0); CDP-DG(10:0/14:1(9Z)); CDP-DG(20:1(11Z)/22:1(9Z)); PA(10:0/14:1(9Z)); PGP(16:0/16:0); PG(16:0/16:0); Glycerone phosphate